# Valine, leucine and isoleucine biosynthesis - Azospirillum sp. TSH58
KEGG pathway azt00290
Organism: Azospirillum sp. TSH58 (Prokaryotes > Bacteria > Alphaproteobacteria > Azospirillum)
Derived from the reference map by orthology, which does not show that the pathway is active here.
Only part of this genome's gene assignments is listed here.
Class: Metabolism > Amino acid metabolism

Valine/isoleucine biosynthesis, pyruvate => valine / 2-oxobutanoate => isoleucine (module M00019, complete in this genome)
(1) Pyruvate => (S)-2-Acetolactate. (S)-2-Acetolactate + CO2 <=> 2 Pyruvate (R00226, EC 2.2.1.6). Catalysed by acetolactate synthase I/II/III large subunit: TSH58p_02735, TSH58p_06520, TSH58p_19845; acetolactate synthase I/III small subunit: TSH58p_06515.
(2) (S)-2-Acetolactate <=> 3-Hydroxy-3-methyl-2-oxobutanoic acid (R05071, EC 1.1.1.86). Catalysed by ketol-acid reductoisomerase: TSH58p_06510.
(3) 3-Hydroxy-3-methyl-2-oxobutanoic acid <=> (R)-2,3-Dihydroxy-3-methylbutanoate. (R)-2,3-Dihydroxy-3-methylbutanoate + NADP+ <=> 3-Hydroxy-3-methyl-2-oxobutanoic acid + NADPH + H+ (R04440, EC 1.1.1.86). Catalysed by ketol-acid reductoisomerase: TSH58p_06510.
- Alternative to steps 2-3: (S)-2-Acetolactate => (R)-2,3-Dihydroxy-3-methylbutanoate. (R)-2,3-Dihydroxy-3-methylbutanoate + NADP+ <=> (S)-2-Acetolactate + NADPH + H+ (R04439, EC 1.1.1.86). Catalysed by ketol-acid reductoisomerase: TSH58p_06510.
(4) (R)-2,3-Dihydroxy-3-methylbutanoate => 3-Methyl-2-oxobutanoic acid. (R)-2,3-Dihydroxy-3-methylbutanoate <=> 3-Methyl-2-oxobutanoic acid + H2O (R04441, EC 4.2.1.9). Catalysed by dihydroxy-acid dehydratase: TSH58p_22100.
(5) 3-Methyl-2-oxobutanoic acid => L-Valine. L-Valine + 2-Oxoglutarate <=> 3-Methyl-2-oxobutanoic acid + L-Glutamate (R01214, EC 2.6.1.42). Catalysed by branched-chain amino acid aminotransferase: TSH58p_02100, TSH58p_09310, TSH58p_28225.
(6) New starting compound: 2-Oxobutanoate => (S)-2-Aceto-2-hydroxybutanoate. Pyruvate + 2-Oxobutanoate <=> (S)-2-Aceto-2-hydroxybutanoate + CO2 (R08648, EC 2.2.1.6). Catalysed by acetolactate synthase I/II/III large subunit: TSH58p_02735, TSH58p_06520, TSH58p_19845; acetolactate synthase I/III small subunit: TSH58p_06515.
(7) (S)-2-Aceto-2-hydroxybutanoate <=> (R)-3-Hydroxy-3-methyl-2-oxopentanoate (R05069, EC 1.1.1.86). Catalysed by ketol-acid reductoisomerase: TSH58p_06510.
(8) (R)-3-Hydroxy-3-methyl-2-oxopentanoate <=> (R)-2,3-Dihydroxy-3-methylpentanoate. (R)-2,3-Dihydroxy-3-methylpentanoate + NADP+ <=> (R)-3-Hydroxy-3-methyl-2-oxopentanoate + NADPH + H+ (R05068, EC 1.1.1.86). Catalysed by ketol-acid reductoisomerase: TSH58p_06510.
(9) (R)-2,3-Dihydroxy-3-methylpentanoate => (S)-3-Methyl-2-oxopentanoic acid. (R)-2,3-Dihydroxy-3-methylpentanoate <=> (S)-3-Methyl-2-oxopentanoic acid + H2O (R05070, EC 4.2.1.9). Catalysed by dihydroxy-acid dehydratase: TSH58p_22100.
(10) (S)-3-Methyl-2-oxopentanoic acid => L-Isoleucine. L-Isoleucine + 2-Oxoglutarate <=> (S)-3-Methyl-2-oxopentanoic acid + L-Glutamate (R02199, EC 2.6.1.42). Catalysed by branched-chain amino acid aminotransferase: TSH58p_02100, TSH58p_09310, TSH58p_28225.

Leucine biosynthesis, 2-oxoisovalerate => 2-oxoisocaproate (module M00432, complete in this genome)
(1) 3-Methyl-2-oxobutanoic acid + Acetyl-CoA => alpha-Isopropylmalate. alpha-Isopropylmalate + CoA <=> Acetyl-CoA + 3-Methyl-2-oxobutanoic acid + H2O (R01213, EC 2.3.3.13). Catalysed by 2-isopropylmalate synthase: TSH58p_08820, leuA (TSH58p_14495).
(2) alpha-Isopropylmalate <=> (2R,3S)-3-Isopropylmalate. alpha-Isopropylmalate <=> 2-Isopropylmaleate + H2O (R03968, EC 4.2.1.33). Catalysed by 3-isopropylmalate/(R)-2-methylmalate dehydratase large subunit: leuC (TSH58p_13180), leuC (TSH58p_22890), leuC (TSH58p_31795); 3-isopropylmalate/(R)-2-methylmalate dehydratase small subunit: leuD (TSH58p_09500), leuD (TSH58p_22885), leuD (TSH58p_31800). Then: (2R,3S)-3-Isopropylmalate <=> 2-Isopropylmaleate + H2O (R04001, EC 4.2.1.33). Catalysed by 3-isopropylmalate/(R)-2-methylmalate dehydratase large subunit: leuC; 3-isopropylmalate/(R)-2-methylmalate dehydratase small subunit: leuD.
(3) (2R,3S)-3-Isopropylmalate => 4-Methyl-2-oxopentanoate. (2R,3S)-3-Isopropylmalate + NAD+ <=> (2S)-2-Isopropyl-3-oxosuccinate + NADH + H+ (R04426, EC 1.1.1.85). Catalysed by 3-isopropylmalate dehydrogenase: leuB (TSH58p_09495). Then: 4-Methyl-2-oxopentanoate + CO2 <=> (2S)-2-Isopropyl-3-oxosuccinate (R01652). Non-enzymatic.

Isoleucine biosynthesis, pyruvate => 2-oxobutanoate (module M00535, partly present)
(1) Pyruvate => (R)-2-Methylmalate. Reaction R07399.
(2) (R)-2-Methylmalate => 2-Methylmaleate. (R)-2-Methylmalate <=> 2-Methylmaleate + H2O (R03896, EC 4.2.1.35). Catalysed by 3-isopropylmalate/(R)-2-methylmalate dehydratase large subunit: leuC; 3-isopropylmalate/(R)-2-methylmalate dehydratase small subunit: leuD.
(3) 2-Methylmaleate => D-erythro-3-Methylmalate. 2-Methylmaleate + H2O <=> D-erythro-3-Methylmalate (R03898, EC 4.2.1.35). Catalysed by 3-isopropylmalate/(R)-2-methylmalate dehydratase large subunit: leuC; 3-isopropylmalate/(R)-2-methylmalate dehydratase small subunit: leuD.
(4) D-erythro-3-Methylmalate => 2-Oxobutanoate. 2-Oxobutanoate + CO2 + NADH + H+ <=> D-erythro-3-Methylmalate + NAD+ (R00994, EC 1.1.1.85). Catalysed by 3-isopropylmalate dehydrogenase: leuB.

Further reactions
- L-Threonine => 2-Oxobutanoate. L-Threonine <=> 2-Oxobutanoate + Ammonia (R00996, EC 4.3.1.19). Catalysed by threonine dehydratase: TSH58p_06285, TSH58p_15545, TSH58p_21120, TSH58p_27475.
- 3-Methyl-2-oxobutanoic acid => L-Valine. L-Valine + H2O + NAD+ <=> 3-Methyl-2-oxobutanoic acid + Ammonia + NADH + H+ (R01434, EC 1.4.1.9). Catalysed by leucine dehydrogenase: TSH58p_20295.
- (S)-3-Methyl-2-oxopentanoic acid => L-Isoleucine. L-Isoleucine + NAD+ + H2O <=> (S)-3-Methyl-2-oxopentanoic acid + Ammonia + NADH + H+ (R02196, EC 1.4.1.9). Catalysed by leucine dehydrogenase: TSH58p_20295.
- L-Leucine <=> 4-Methyl-2-oxopentanoate. L-Leucine + H2O + NAD+ <=> 4-Methyl-2-oxopentanoate + Ammonia + NADH + H+ (R01088, EC 1.4.1.9). Catalysed by leucine dehydrogenase: TSH58p_20295.
- L-Leucine <=> 4-Methyl-2-oxopentanoate. L-Leucine + 2-Oxoglutarate <=> 4-Methyl-2-oxopentanoate + L-Glutamate (R01090, EC 2.6.1.42). Catalysed by branched-chain amino acid aminotransferase: TSH58p_02100, TSH58p_09310, TSH58p_28225.

Modules complete in this genome
- Valine/isoleucine biosynthesis, pyruvate => valine / 2-oxobutanoate => isoleucine (M00019)
- Isoleucine biosynthesis, threonine => 2-oxobutanoate => isoleucine (M00570)
- Leucine biosynthesis, 2-oxoisovalerate => 2-oxoisocaproate (M00432)
